Cardiolipin Biosynthesis CL(i-13:0/16:0/18:0/18:2(9Z,11Z)) (SMP0686559)

Organism: Rattus norvegicus
Category: Metabolite Pathway / Metabolic
Propagated by homology from SMP0235427

Summary
Cardiolipin (CL) is an important component of the inner mitochondrial membrane where it constitutes about 20% of the total lipid composition. It is essential for the optimal function of numerous enzymes that are involved in mitochondrial energy metabolism (Wikipedia). Cardiolipin biosynthesis occurs mainly in the mitochondria, but there also exists an alternative synthesis route for CDP-diacylglycerol that takes place in the endoplasmic reticulum. This second route may supplement this pathway. All membrane-localized enzymes are coloured dark green in the image. First, dihydroxyacetone phosphate (or glycerone phosphate) from glycolysis is used by the cytosolic enzyme glycerol-3-phosphate dehydrogenase [NAD(+)] to synthesize sn-glycerol 3-phosphate. Second, the mitochondrial outer membrane enzyme glycerol-3-phosphate acyltransferase esterifies an acyl-group to the sn-1 position of sn-glycerol 3-phosphate to form 1-acyl-sn-glycerol 3-phosphate (lysophosphatidic acid or LPA). Third, the enzyme 1-acyl-sn-glycerol-3-phosphate acyltransferase converts LPA into phosphatidic acid (PA or 1,2-diacyl-sn-glycerol 3-phosphate) by esterifying an acyl-group to the sn-2 position of the glycerol backbone. PA is then transferred to the inner mitochondrial membrane to continue cardiolipin synthesis. Fourth, magnesium-dependent phosphatidate cytidylyltransferase catalyzes the conversion of PA into CDP-diacylglycerol. Fifth, CDP-diacylglycerol--glycerol-3-phosphate 3-phosphatidyltransferase synthesizes phosphatidylglycerophosphate (PGP). Sixth, phosphatidylglycerophosphatase and protein-tyrosine phosphatase dephosphorylates PGP to form phosphatidylglycerol (PG). Last, cardiolipin synthase catalyzes the synthesis of cardiolipin by transferring a phosphatidyl group from a second CDP-diacylglycerol to PG. It requires a divalent metal cation cofactor.

References
PMID 15057822, PMID 22673903, PMID 15489334, PMID 15632090